Exchange/demand reaction in Bacteroides sp. 3_1_33FAA
Subsystem of AGORA 1.03 Bacteroides sp. 3_1_33FAA, a genome-scale metabolic model of Bacteroides sp. 3_1_33FAA. It holds 116 reactions and 106 genes.

- ATP + H2O → ADP + H+ + phosphate in the cytosol. Demand for ATP, Cytosolic, no gene assigned.
- Pyridoxamine ⇌ in the extracellular space. exchange reaction for Pyridoxamine, encoded by 457391.3.peg.2182.
- Pyridoxal ⇌ in the extracellular space. exchange reaction for Pyridoxal, encoded by 457391.3.peg.2182.
- Pyridoxine ⇌ in the extracellular space. exchange reaction for Pyridoxine, encoded by 457391.3.peg.2182.
- → DNA replication in the cytosol. DNA replication, encoded by (457391.3.peg.1311 and 457391.3.peg.1356 and 457391.3.peg.1674 and 457391.3.peg.1758 and 457391.3.peg.176 and 457391.3.peg.1826 and 457391.3.peg.2443 and 457391.3.peg.2591 and 457391.3.peg.2651 and 457391.3.peg.2775 and 457391.3.peg.2780 and 457391.3.peg.2785 and 457391.3.peg.3246 and 457391.3.peg.3316 and 457391.3.peg.3408 and 457391.3.peg.3540 and 457391.3.peg.3616 and 457391.3.peg.3618 and 457391.3.peg.3808 and 457391.3.peg.3821 and 457391.3.peg.3939 and 457391.3.peg.4460 and 457391.3.peg.864) or (457391.3.peg.1311 and 457391.3.peg.1356 and 457391.3.peg.1674 and 457391.3.peg.1758 and 457391.3.peg.176 and 457391.3.peg.1826 and 457391.3.peg.2443 and 457391.3.peg.2775 and 457391.3.peg.2780 and 457391.3.peg.2785 and 457391.3.peg.3246 and 457391.3.peg.3316 and 457391.3.peg.3408 and 457391.3.peg.3939 and 457391.3.peg.4460 and 457391.3.peg.864) or (457391.3.peg.1311 and 457391.3.peg.1758 and 457391.3.peg.176 and 457391.3.peg.1826 and 457391.3.peg.2443 and 457391.3.peg.2591 and 457391.3.peg.2651 and 457391.3.peg.2775 and 457391.3.peg.2780 and 457391.3.peg.2785 and 457391.3.peg.3246 and 457391.3.peg.3316 and 457391.3.peg.3408 and 457391.3.peg.3939 and 457391.3.peg.4460 and 457391.3.peg.864).
- → Protein biosynthesis in the cytosol. Protein biosynthesis, encoded by 457391.3.peg.1145 and 457391.3.peg.1245 and 457391.3.peg.1634 and 457391.3.peg.1635 and 457391.3.peg.1637 and 457391.3.peg.1681 and 457391.3.peg.1769 and 457391.3.peg.1770 and 457391.3.peg.1771 and 457391.3.peg.182 and 457391.3.peg.1878 and 457391.3.peg.1921 and 457391.3.peg.2014 and 457391.3.peg.2111 and 457391.3.peg.2155 and 457391.3.peg.2168 and 457391.3.peg.2260 and 457391.3.peg.2267 and 457391.3.peg.2268 and 457391.3.peg.2269 and 457391.3.peg.2273 and 457391.3.peg.2274 and 457391.3.peg.2276 and 457391.3.peg.2277 and 457391.3.peg.2278 and 457391.3.peg.2279 and 457391.3.peg.2280 and 457391.3.peg.2281 and 457391.3.peg.2282 and 457391.3.peg.2283 and 457391.3.peg.2284 and 457391.3.peg.2285 and 457391.3.peg.2286 and 457391.3.peg.2287 and 457391.3.peg.2288 and 457391.3.peg.2289 and 457391.3.peg.2290 and 457391.3.peg.2291 and 457391.3.peg.2292 and 457391.3.peg.2293 and 457391.3.peg.2294 and 457391.3.peg.2295 and 457391.3.peg.2296 and 457391.3.peg.2300 and 457391.3.peg.2301 and 457391.3.peg.2302 and 457391.3.peg.2303 and 457391.3.peg.2305 and 457391.3.peg.258 and 457391.3.peg.2693 and 457391.3.peg.2767 and 457391.3.peg.2804 and 457391.3.peg.2805 and 457391.3.peg.2885 and 457391.3.peg.2962 and 457391.3.peg.2995 and 457391.3.peg.3044 and 457391.3.peg.3317 and 457391.3.peg.3665 and 457391.3.peg.3784 and 457391.3.peg.3785 and 457391.3.peg.3788 and 457391.3.peg.3969 and 457391.3.peg.4281 and 457391.3.peg.4336 and 457391.3.peg.4340 and 457391.3.peg.4341 and 457391.3.peg.4342 and 457391.3.peg.4379 and 457391.3.peg.4456 and 457391.3.peg.496 and 457391.3.peg.876.
- → RNA transcription in the cytosol. RNA transcription, encoded by (457391.3.peg.1881 and 457391.3.peg.2056 and 457391.3.peg.2270 and 457391.3.peg.2271 and 457391.3.peg.2304 and 457391.3.peg.2779 and 457391.3.peg.281 and 457391.3.peg.3268 and 457391.3.peg.4365) or (457391.3.peg.1881 and 457391.3.peg.2056 and 457391.3.peg.2271 and 457391.3.peg.2304 and 457391.3.peg.2779 and 457391.3.peg.281 and 457391.3.peg.3268 and 457391.3.peg.4179 and 457391.3.peg.4365).
Boundary reactions, cytosol, leaves the system: 4-Hydroxy-benzyl alcohol; S-Adenosyl-4-methylthio-2-oxobutanoate; Biotin; 5-Deoxyadenosine; Protoheme.
Boundary reactions, cytosol, both ways: 4,5-dihydroxy-2,3-pentanedione; Produced biomass; 5,6-Dimethylbenzimidazole; Sulfur.
Boundary reactions, extracellular space, both ways: 4-hydroxybenzoate; chenodeoxycholate; acetate; acetaldehyde; N-acetyl-D-glucosamine; Adenosine; Adenosylcobalamin; L-alanine; L-arabinose; Arabinotriose; L-argininium(1+); Arsenobetaine; L-asparagine; Biotin; calcium(2+); Cob(I)alamin; Cob(II)alamin; Cadmium; Cholate; N,N-diacetylchitobiose; Chloride; carbon dioxide; Co2+; chromate; crotonobetaine; Cu2+; Cytidine; 2-deoxyadenosine; Deoxycytidine; laurate; glycochenodeoxycholate; Deoxyguanosine; Deoxyinosine; 2-deoxy-D-ribose; Deoxyuridine; ethanol; Fe2+; Fe3+; Formate; D-Galactose; galactitol; D-Galacturonate; gamma-butyrobetaine; glycolaldehyde; glycocholate; D-glucuronate; L-glutamate(1-); Glycine; glycine betaine; Guanosine; proton; Hydrogen; Water; Hexadecanoate (n-C16:0); Hg2+; Inosine; Isobutyrate, 2-Methylpropanoate; Isocaproate; Isovalerate, 3-Methylbutanoate; potassium; (R)-lactate; (S)-lactate; L-leucine; L-lysinium(1+); mannotriose (beta-1,4); L-methionine; L-methionyl-L-alanine; magnesium; Mn2+; Sodium; Nicotinate; Ammonium; O2; octadecanoate (n-C18:0); Lead; Protoheme; hydrogenphosphate; propionate; Diphosphate; L-proline; Putrescine; D-ribose; L-Rhamnose; L-serine; sulfate; Spermidine; Stachyose; Succinate; Taurine; taurocholate; taurochenodeoxycholate; L-threonine; Thymidine; tetradecanoate (n-C14:0); Urea; Uridine; L-valine; Xanthine; aldehydo-D-xylose; Zinc.